KBase model GCF_000306885.1: Methane metabolism
Organism: Wolbachia endosymbiont of Onchocerca ochengi
4 reactions and 2 genes.
The model file names no subsystems; reactions are grouped by the subsystem or pathway that their identifiers have in BiGG, VMH, KEGG or MetaCyc, so a group may be only a fragment of its pathway.

reaction | equation | compartment | EC | gene rule | PMID
D-Fructose-1,6-bisphosphate 1-phosphohydrolase | H2O + D-fructose-1,6-bisphosphate -> Phosphate + D-fructose-6-phosphate | cytosol | 3.1.3.11 | WOO_RS03280 | -
ATP:D-fructose-6-phosphate 1-phosphotransferase | ATP + D-fructose-6-phosphate -> ADP + H+ + D-fructose-1,6-bisphosphate | cytosol | 2.7.1.11 | - | -
D-fructose-1,6-bisphosphate D-glyceraldehyde-3-phosphate-lyase (glycerone-phosphate-forming) | D-fructose-1,6-bisphosphate <-> Glycerone-phosphate + Glyceraldehyde3-phosphate | cytosol | 4.1.2.13 | WOO_RS01670 | -
D-arabino-hex-3-ulose-6-phosphate isomerase | D-fructose-6-phosphate -> D-arabino-6-Phospho-hex-3-ulose | cytosol | 5.3.1.27 | - | -

Genes: WOO_RS03280, WOO_RS01670